ATP-driven transport in an organism or community that the file does not name
Subsystem of NT5051 (franciscozorrilla/melanie_screen_GEMs), a genome-scale metabolic model of an organism or community that the file does not name. It holds 4 reactions and 3 genes.
The model file names no subsystems; reactions are grouped by the subsystem or pathway that their identifiers have in BiGG, VMH, KEGG or MetaCyc, so a group may be only a fragment of its pathway.

1. L-arginine transport via ABC system, EC 3.6.3.21
   ATP [cytosol] + H2O [cytosol] + L-Arginine [extracellular space] -> ADP [cytosol] + L-Arginine [cytosol] + H+ [cytosol] + Phosphate [cytosol]
   Genes: NZ_JAHOKL010000004_1_89 or NZ_JAHOKL010000007_1_138

2. L-lysine transport via ABC system, EC 3.6.3.21
   ATP [cytosol] + H2O [cytosol] + L-Lysine [extracellular space] -> ADP [cytosol] + H+ [cytosol] + L-Lysine [cytosol] + Phosphate [cytosol]
   Genes: NZ_JAHOKL010000004_1_89

3. Raffinose transport via ABC system (import)
   ATP [cytosol] + H2O [cytosol] + Raffinose [extracellular space] -> ADP [cytosol] + H+ [cytosol] + Phosphate [cytosol] + Raffinose [cytosol]

4. L-threonine transport via ABC system
   ATP [cytosol] + H2O [cytosol] + L-Threonine [extracellular space] -> ADP [cytosol] + H+ [cytosol] + Phosphate [cytosol] + L-Threonine [cytosol]
   Genes: NZ_JAHOKL010000005_1_184